A KEGG organism pathway
Organism: Mycoplasma capricolum subsp. capripneumoniae 9231-Abomsa (Prokaryotes > Bacteria > Mycoplasmatota > Mycoplasma)
Projected from a reference pathway through KEGG orthologs, so not all of it need apply to this organism.

Genes
  uvrA (MCCP01_0875): excinuclease ABC (subunit A) [K03701]
  uvrB (MCCP01_0874): excinuclease ABC (subunit B) [K03702]
  uvrC (MCCP01_0313): UvrABC system protein C [K03703]
  uvrD (MCCP01_0813): putative DNA helicase II homolog [K03657; EC 5.6.2.4]
  polA (MCCP01_0732): DNA polymerase I [K02335; EC 2.7.7.7]
  ligA (MCCP01_0808): DNA ligase [K01972; EC 6.5.1.2]

This pathway is Nucleotide excision repair - Mycoplasma capricolum subsp. capripneumoniae 9231-Abomsa.
KEGG pathway mcac03420
Class: Genetic Information Processing > Replication and repair
